Reactions with no subsystem in an organism or community that the file does not name (part 1 of 453)
Subsystem of ATLASmodel_new (apachecolab/GEM-Generation-Pipeline), a genome-scale metabolic model of an organism or community that the file does not name. It holds 133845 reactions.

1. R719
   NADPH + H+ + Imperialine <=> NADP+|NADP|Nicotinamideadenine dinucleotide phosphate|beta-Nicotinamideadenine dinucleotide phosphate|TPN|Triphosphopyridinenucleotide| + Peimine

2. R705
   NADPH + H+ + 3'-Keto-3'-deoxy-ATP <=> ATP + NADP+|NADP|Nicotinamideadenine dinucleotide phosphate|beta-Nicotinamideadenine dinucleotide phosphate|TPN|Triphosphopyridinenucleotide|

3. R706
   NADP+|NADP|Nicotinamideadenine dinucleotide phosphate|beta-Nicotinamideadenine dinucleotide phosphate|TPN|Triphosphopyridinenucleotide| + Helminthosporol <=> NADPH + H+ + Helminthosporal

4. R643
   NAD+|NAD|Nicotinamideadenine dinucleotide|DPN|Diphosphopyridinenucleotide|Nadide| + Helminthosporol <=> NADH|DPNH|Reducednicotinamide adenine dinucleotide| + H+ + Helminthosporal

5. R2
   NAD+|NAD|Nicotinamideadenine dinucleotide|DPN|Diphosphopyridinenucleotide|Nadide| + beta-Hydroxy-L-tyrosyl-[pcp] <=> NADH|DPNH|Reducednicotinamide adenine dinucleotide| + H+ + beta-Keto-L-tyrosyl-[pcp]

6. R785
   NADP+|NADP|Nicotinamideadenine dinucleotide phosphate|beta-Nicotinamideadenine dinucleotide phosphate|TPN|Triphosphopyridinenucleotide| + beta-Hydroxy-L-tyrosyl-[pcp] <=> NADPH + H+ + beta-Keto-L-tyrosyl-[pcp]

7. R10387
   Hydrogen peroxide|H2O2|Oxydol| + beta-Hydroxy-L-tyrosyl-[pcp] <=> 2 H2O + beta-Keto-L-tyrosyl-[pcp]

8. R13483
   NADPH + Oxygen + H+ + beta-Keto-L-tyrosyl-[pcp] <=> H2O + NADP+|NADP|Nicotinamideadenine dinucleotide phosphate|beta-Nicotinamideadenine dinucleotide phosphate|TPN|Triphosphopyridinenucleotide| + 2-Hydroxy-beta-keto-L-tyrosyl-[pcp]

9. R15675
   NADH|DPNH|Reducednicotinamide adenine dinucleotide| + Oxygen + H+ + beta-Keto-L-tyrosyl-[pcp] <=> H2O + NAD+|NAD|Nicotinamideadenine dinucleotide|DPN|Diphosphopyridinenucleotide|Nadide| + 2-Hydroxy-beta-keto-L-tyrosyl-[pcp]

10. R20788
   Oxygen + Tetrahydrobiopterin + beta-Keto-L-tyrosyl-[pcp] <=> 2-Hydroxy-beta-keto-L-tyrosyl-[pcp] + 4a-Hydroxytetrahydrobiopterin

11. R22864
   S-Adenosyl-L-methionine|S-Adenosylmethionine|AdoMet|SAM| + 2-Hydroxy-beta-keto-L-tyrosyl-[pcp] <=> S-Adenosyl-L-homocysteine|S-Adenosylhomocysteine| + H+ + 2-Hydroxy-3-methyl-beta-keto-L-tyrosyl-[pcp]

12. R13484
   NADPH + Oxygen + H+ + 3-Methyl-beta-keto-L-tyrosyl-[pcp] <=> H2O + NADP+|NADP|Nicotinamideadenine dinucleotide phosphate|beta-Nicotinamideadenine dinucleotide phosphate|TPN|Triphosphopyridinenucleotide| + 2-Hydroxy-3-methyl-beta-keto-L-tyrosyl-[pcp]

13. R15676
   NADH|DPNH|Reducednicotinamide adenine dinucleotide| + Oxygen + H+ + 3-Methyl-beta-keto-L-tyrosyl-[pcp] <=> H2O + NAD+|NAD|Nicotinamideadenine dinucleotide|DPN|Diphosphopyridinenucleotide|Nadide| + 2-Hydroxy-3-methyl-beta-keto-L-tyrosyl-[pcp]

14. R24927
   S-Adenosyl-L-methionine|S-Adenosylmethionine|AdoMet|SAM| + 2-Hydroxy-beta-keto-L-tyrosyl-[pcp] <=> S-Adenosyl-L-homocysteine|S-Adenosylhomocysteine| + 2-Hydroxy-3-methyl-beta-keto-L-tyrosyl-[pcp]

15. R26772
   5,10-Methylenetetrahydrofolate + 2-Hydroxy-beta-keto-L-tyrosyl-[pcp] <=> Dihydrofolate + 2-Hydroxy-3-methyl-beta-keto-L-tyrosyl-[pcp]

16. R26961
   5,10-Methylenetetrahydromethanopterin + 2-Hydroxy-beta-keto-L-tyrosyl-[pcp] <=> 7,8-Dihydromethanopterin + 2-Hydroxy-3-methyl-beta-keto-L-tyrosyl-[pcp]

17. R9191
   NADH|DPNH|Reducednicotinamide adenine dinucleotide| + H+ + 7,8-Dihydromethanopterin <=> NAD+|NAD|Nicotinamideadenine dinucleotide|DPN|Diphosphopyridinenucleotide|Nadide| + 5,6,7,8-Tetrahydromethanopterin|H4MPT|Tetrahydromethanopterin|

18. R8885
   H2O + Oxygen + 5-Methyl-5,6,7,8-tetrahydromethanopterin|5-Methyltetrahydromethanopterin|5-Methyl-H4MPT| <=> Hydrogen peroxide|H2O2|Oxydol| + Formaldehyde + 5,6,7,8-Tetrahydromethanopterin|H4MPT|Tetrahydromethanopterin|

19. R9675
   Oxygen + 5,6,7,8-Tetrahydromethanopterin|H4MPT|Tetrahydromethanopterin| <=> Hydrogen peroxide|H2O2|Oxydol| + 7,8-Dihydromethanopterin

20. R5488
   H2O + Oxygen + gamma-Glutamyl-gamma-aminobutyraldehyde <=> Hydrogen peroxide|H2O2|Oxydol| + 4-(L-gamma-Glutamylamino)butanoate

21. R6956
   H2O + NAD+|NAD|Nicotinamideadenine dinucleotide|DPN|Diphosphopyridinenucleotide|Nadide| + 4-(L-gamma-Glutamylamino)butanoate <=> NADH|DPNH|Reducednicotinamide adenine dinucleotide| + L-Glutamine + H+ + Succinate semialdehyde

22. R1873
   H2O + NAD+|NAD|Nicotinamideadenine dinucleotide|DPN|Diphosphopyridinenucleotide|Nadide| + Succinic aldehyde <=> NADH|DPNH|Reducednicotinamide adenine dinucleotide| + H+ + Succinate semialdehyde

23. R2005
   H2O + NADP+|NADP|Nicotinamideadenine dinucleotide phosphate|beta-Nicotinamideadenine dinucleotide phosphate|TPN|Triphosphopyridinenucleotide| + Succinic aldehyde <=> NADPH + H+ + Succinate semialdehyde

24. R2171
   NADH|DPNH|Reducednicotinamide adenine dinucleotide| + H+ + Hydrocortisone sodium succinate <=> NAD+|NAD|Nicotinamideadenine dinucleotide|DPN|Diphosphopyridinenucleotide|Nadide| + Succinate semialdehyde + Cortisol

25. R2244
   NADH|DPNH|Reducednicotinamide adenine dinucleotide| + H+ + Chloramphenicol succinate <=> NAD+|NAD|Nicotinamideadenine dinucleotide|DPN|Diphosphopyridinenucleotide|Nadide| + Succinate semialdehyde + Chloramphenicol

26. R2287
   NADH|DPNH|Reducednicotinamide adenine dinucleotide| + H+ + Prednisolone sodium succinate <=> NAD+|NAD|Nicotinamideadenine dinucleotide|DPN|Diphosphopyridinenucleotide|Nadide| + Succinate semialdehyde + Prednisolone

27. R2344
   NADH|DPNH|Reducednicotinamide adenine dinucleotide| + H+ + 21-Hydroxypregn-4-ene-3,20-dione hydrogen succinate <=> NAD+|NAD|Nicotinamideadenine dinucleotide|DPN|Diphosphopyridinenucleotide|Nadide| + Succinate semialdehyde + 11-Deoxycorticosterone

28. R2345
   NADH|DPNH|Reducednicotinamide adenine dinucleotide| + H+ + 17,21-Dihydroxypregn-4-ene-3,11,20-trione 21-(hydrogensuccinate) <=> NAD+|NAD|Nicotinamideadenine dinucleotide|DPN|Diphosphopyridinenucleotide|Nadide| + Succinate semialdehyde + Cortisone

29. R2433
   NADH|DPNH|Reducednicotinamide adenine dinucleotide| + H+ + O-Succinyl-L-homoserine <=> NAD+|NAD|Nicotinamideadenine dinucleotide|DPN|Diphosphopyridinenucleotide|Nadide| + Succinate semialdehyde + L-Homoserine

30. R2543
   NADPH + H+ + Chloramphenicol succinate <=> NADP+|NADP|Nicotinamideadenine dinucleotide phosphate|beta-Nicotinamideadenine dinucleotide phosphate|TPN|Triphosphopyridinenucleotide| + Succinate semialdehyde + Chloramphenicol

31. R2586
   NADPH + H+ + Prednisolone sodium succinate <=> NADP+|NADP|Nicotinamideadenine dinucleotide phosphate|beta-Nicotinamideadenine dinucleotide phosphate|TPN|Triphosphopyridinenucleotide| + Succinate semialdehyde + Prednisolone

32. R2643
   NADPH + H+ + 21-Hydroxypregn-4-ene-3,20-dione hydrogen succinate <=> NADP+|NADP|Nicotinamideadenine dinucleotide phosphate|beta-Nicotinamideadenine dinucleotide phosphate|TPN|Triphosphopyridinenucleotide| + Succinate semialdehyde + 11-Deoxycorticosterone

33. R2644
   NADPH + H+ + 17,21-Dihydroxypregn-4-ene-3,11,20-trione 21-(hydrogensuccinate) <=> NADP+|NADP|Nicotinamideadenine dinucleotide phosphate|beta-Nicotinamideadenine dinucleotide phosphate|TPN|Triphosphopyridinenucleotide| + Succinate semialdehyde + Cortisone

34. R2747
   NADPH + H+ + O-Succinyl-L-homoserine <=> NADP+|NADP|Nicotinamideadenine dinucleotide phosphate|beta-Nicotinamideadenine dinucleotide phosphate|TPN|Triphosphopyridinenucleotide| + Succinate semialdehyde + L-Homoserine

35. R2839
   NADPH + H+ + Hydrocortisone sodium succinate <=> NADP+|NADP|Nicotinamideadenine dinucleotide phosphate|beta-Nicotinamideadenine dinucleotide phosphate|TPN|Triphosphopyridinenucleotide| + Succinate semialdehyde + Cortisol

36. R2944
   NAD+|NAD|Nicotinamideadenine dinucleotide|DPN|Diphosphopyridinenucleotide|Nadide| + CoA|CoenzymeA|CoA-SH| + Succinate semialdehyde <=> NADH|DPNH|Reducednicotinamide adenine dinucleotide| + H+ + Succinyl-CoA

37. R4
   NAD+|NAD|Nicotinamideadenine dinucleotide|DPN|Diphosphopyridinenucleotide|Nadide| + 3,5,7,11,13,15-Heptaoxo-9-hydroxy-hexadecanoyl-[acp] <=> NADH|DPNH|Reducednicotinamide adenine dinucleotide| + H+ + 3,5,7,9,11,13,15-Heptaoxo-hexadecanoyl-[acp]

38. R766
   NADP+|NADP|Nicotinamideadenine dinucleotide phosphate|beta-Nicotinamideadenine dinucleotide phosphate|TPN|Triphosphopyridinenucleotide| + 3,5,7,11,13,15-Heptaoxo-9-hydroxy-hexadecanoyl-[acp] <=> NADPH + H+ + 3,5,7,9,11,13,15-Heptaoxo-hexadecanoyl-[acp]

39. R10373
   Hydrogen peroxide|H2O2|Oxydol| + 3,5,7,11,13,15-Heptaoxo-9-hydroxy-hexadecanoyl-[acp] <=> 2 H2O + 3,5,7,9,11,13,15-Heptaoxo-hexadecanoyl-[acp]

40. R22825
   S-Adenosyl-L-methionine|S-Adenosylmethionine|AdoMet|SAM| + 3,5,7,9,11,13,15-Heptaoxo-hexadecanoyl-[acp] <=> S-Adenosyl-L-homocysteine|S-Adenosylhomocysteine| + H+ + 3,5,7,9,11,13,15-Heptaoxo-heptadecanoyl-[acp]

41. R5
   NAD+|NAD|Nicotinamideadenine dinucleotide|DPN|Diphosphopyridinenucleotide|Nadide| + 3,5,7,11,13,15-Heptaoxo-9-hydroxy-heptadecanoyl-[acp] <=> NADH|DPNH|Reducednicotinamide adenine dinucleotide| + H+ + 3,5,7,9,11,13,15-Heptaoxo-heptadecanoyl-[acp]

42. R767
   NADP+|NADP|Nicotinamideadenine dinucleotide phosphate|beta-Nicotinamideadenine dinucleotide phosphate|TPN|Triphosphopyridinenucleotide| + 3,5,7,11,13,15-Heptaoxo-9-hydroxy-heptadecanoyl-[acp] <=> NADPH + H+ + 3,5,7,9,11,13,15-Heptaoxo-heptadecanoyl-[acp]

43. R10374
   Hydrogen peroxide|H2O2|Oxydol| + 3,5,7,11,13,15-Heptaoxo-9-hydroxy-heptadecanoyl-[acp] <=> 2 H2O + 3,5,7,9,11,13,15-Heptaoxo-heptadecanoyl-[acp]

44. R22826
   S-Adenosyl-L-methionine|S-Adenosylmethionine|AdoMet|SAM| + 3,5,7,9,11,13,15-Heptaoxo-heptadecanoyl-[acp] <=> S-Adenosyl-L-homocysteine|S-Adenosylhomocysteine| + H+ + 3,5,7,9,11,13,15-Heptaoxo-octadecanoyl-[acp]

45. R6
   NAD+|NAD|Nicotinamideadenine dinucleotide|DPN|Diphosphopyridinenucleotide|Nadide| + 3,5,7,11,13,15-Heptaoxo-9-hydroxy-octadecanoyl-[acp] <=> NADH|DPNH|Reducednicotinamide adenine dinucleotide| + H+ + 3,5,7,9,11,13,15-Heptaoxo-octadecanoyl-[acp]

46. R768
   NADP+|NADP|Nicotinamideadenine dinucleotide phosphate|beta-Nicotinamideadenine dinucleotide phosphate|TPN|Triphosphopyridinenucleotide| + 3,5,7,11,13,15-Heptaoxo-9-hydroxy-octadecanoyl-[acp] <=> NADPH + H+ + 3,5,7,9,11,13,15-Heptaoxo-octadecanoyl-[acp]

47. R10375
   Hydrogen peroxide|H2O2|Oxydol| + 3,5,7,11,13,15-Heptaoxo-9-hydroxy-octadecanoyl-[acp] <=> 2 H2O + 3,5,7,9,11,13,15-Heptaoxo-octadecanoyl-[acp]

48. R24890
   S-Adenosyl-L-methionine|S-Adenosylmethionine|AdoMet|SAM| + 3,5,7,9,11,13,15-Heptaoxo-heptadecanoyl-[acp] <=> S-Adenosyl-L-homocysteine|S-Adenosylhomocysteine| + 3,5,7,9,11,13,15-Heptaoxo-octadecanoyl-[acp]

49. R27783
   Acetyl-[acyl-carrier protein] + 3,5,7,9,11,13,15-Heptaoxo-octadecanoyl-[acp] <=> Thiol + 3,5,7,9,11,13,15,17-Octaoxo-eicosanoyl-[acp]

50. R9
   NAD+|NAD|Nicotinamideadenine dinucleotide|DPN|Diphosphopyridinenucleotide|Nadide| + 9-Hydroxy-3,5,7,11,13,15,17-octaoxo-eicosanoyl-[acp] <=> NADH|DPNH|Reducednicotinamide adenine dinucleotide| + H+ + 3,5,7,9,11,13,15,17-Octaoxo-eicosanoyl-[acp]

51. R771
   NADP+|NADP|Nicotinamideadenine dinucleotide phosphate|beta-Nicotinamideadenine dinucleotide phosphate|TPN|Triphosphopyridinenucleotide| + 9-Hydroxy-3,5,7,11,13,15,17-octaoxo-eicosanoyl-[acp] <=> NADPH + H+ + 3,5,7,9,11,13,15,17-Octaoxo-eicosanoyl-[acp]

52. R10378
   Hydrogen peroxide|H2O2|Oxydol| + 9-Hydroxy-3,5,7,11,13,15,17-octaoxo-eicosanoyl-[acp] <=> 2 H2O + 3,5,7,9,11,13,15,17-Octaoxo-eicosanoyl-[acp]

53. R22828
   S-Adenosyl-L-methionine|S-Adenosylmethionine|AdoMet|SAM| + 3,5,7,9,11,13,15,17-Octaoxo-nonadecanoyl-[acp] <=> S-Adenosyl-L-homocysteine|S-Adenosylhomocysteine| + H+ + 3,5,7,9,11,13,15,17-Octaoxo-eicosanoyl-[acp]

54. R24892
   S-Adenosyl-L-methionine|S-Adenosylmethionine|AdoMet|SAM| + 3,5,7,9,11,13,15,17-Octaoxo-nonadecanoyl-[acp] <=> S-Adenosyl-L-homocysteine|S-Adenosylhomocysteine| + 3,5,7,9,11,13,15,17-Octaoxo-eicosanoyl-[acp]

55. R27786
   Acetyl-[acyl-carrier protein] + 3,5,7,9,11,13,15,17-Octaoxo-eicosanoyl-[acp] <=> Thiol + 3,5,7,9,11,13,15,17,19-Nonaoxo-docosanoyl-[acp]

56. R16
   NAD+|NAD|Nicotinamideadenine dinucleotide|DPN|Diphosphopyridinenucleotide|Nadide| + 9-Hydroxy-3,5,7,11,13,15,17,19-nonaoxo-docosanoyl-[acp] <=> NADH|DPNH|Reducednicotinamide adenine dinucleotide| + H+ + 3,5,7,9,11,13,15,17,19-Nonaoxo-docosanoyl-[acp]

57. R774
   NADP+|NADP|Nicotinamideadenine dinucleotide phosphate|beta-Nicotinamideadenine dinucleotide phosphate|TPN|Triphosphopyridinenucleotide| + 9-Hydroxy-3,5,7,11,13,15,17,19-nonaoxo-docosanoyl-[acp] <=> NADPH + H+ + 3,5,7,9,11,13,15,17,19-Nonaoxo-docosanoyl-[acp]

58. R10381
   Hydrogen peroxide|H2O2|Oxydol| + 9-Hydroxy-3,5,7,11,13,15,17,19-nonaoxo-docosanoyl-[acp] <=> 2 H2O + 3,5,7,9,11,13,15,17,19-Nonaoxo-docosanoyl-[acp]

59. R22830
   S-Adenosyl-L-methionine|S-Adenosylmethionine|AdoMet|SAM| + 3,5,7,9,11,13,15,17,19-Nonaoxo-henicosanoyl-[acp] <=> S-Adenosyl-L-homocysteine|S-Adenosylhomocysteine| + H+ + 3,5,7,9,11,13,15,17,19-Nonaoxo-docosanoyl-[acp]

60. R24894
   S-Adenosyl-L-methionine|S-Adenosylmethionine|AdoMet|SAM| + 3,5,7,9,11,13,15,17,19-Nonaoxo-henicosanoyl-[acp] <=> S-Adenosyl-L-homocysteine|S-Adenosylhomocysteine| + 3,5,7,9,11,13,15,17,19-Nonaoxo-docosanoyl-[acp]

61. R41105
   Malonyl-[acyl-carrier protein] + 3,5,7,9,11,13,15,17-Octaoxo-eicosanoyl-[acp] <=> CO2 + Thiol + 3,5,7,9,11,13,15,17,19-Nonaoxo-docosanoyl-[acp]

62. R130994
   H2O + 3,5,7,9,11,13,15,17,19-Nonaoxo-docosanoyl-[acp] <=> Butanoic acid + 3,5,7,9,11,13,15,17-Octaoxo-octadecanoyl-[acp]

63. R7
   NAD+|NAD|Nicotinamideadenine dinucleotide|DPN|Diphosphopyridinenucleotide|Nadide| + 9-Hydroxy-3,5,7,11,13,15,17-octaoxo-octadecanoyl-[acp] <=> NADH|DPNH|Reducednicotinamide adenine dinucleotide| + H+ + 3,5,7,9,11,13,15,17-Octaoxo-octadecanoyl-[acp]

64. R769
   NADP+|NADP|Nicotinamideadenine dinucleotide phosphate|beta-Nicotinamideadenine dinucleotide phosphate|TPN|Triphosphopyridinenucleotide| + 9-Hydroxy-3,5,7,11,13,15,17-octaoxo-octadecanoyl-[acp] <=> NADPH + H+ + 3,5,7,9,11,13,15,17-Octaoxo-octadecanoyl-[acp]

65. R10376
   Hydrogen peroxide|H2O2|Oxydol| + 9-Hydroxy-3,5,7,11,13,15,17-octaoxo-octadecanoyl-[acp] <=> 2 H2O + 3,5,7,9,11,13,15,17-Octaoxo-octadecanoyl-[acp]

66. R22827
   S-Adenosyl-L-methionine|S-Adenosylmethionine|AdoMet|SAM| + 3,5,7,9,11,13,15,17-Octaoxo-octadecanoyl-[acp] <=> S-Adenosyl-L-homocysteine|S-Adenosylhomocysteine| + H+ + 3,5,7,9,11,13,15,17-Octaoxo-nonadecanoyl-[acp]

67. R8
   NAD+|NAD|Nicotinamideadenine dinucleotide|DPN|Diphosphopyridinenucleotide|Nadide| + 9-Hydroxy-3,5,7,11,13,15,17-octaoxo-nonadecanoyl-[acp] <=> NADH|DPNH|Reducednicotinamide adenine dinucleotide| + H+ + 3,5,7,9,11,13,15,17-Octaoxo-nonadecanoyl-[acp]

68. R770
   NADP+|NADP|Nicotinamideadenine dinucleotide phosphate|beta-Nicotinamideadenine dinucleotide phosphate|TPN|Triphosphopyridinenucleotide| + 9-Hydroxy-3,5,7,11,13,15,17-octaoxo-nonadecanoyl-[acp] <=> NADPH + H+ + 3,5,7,9,11,13,15,17-Octaoxo-nonadecanoyl-[acp]

69. R10377
   Hydrogen peroxide|H2O2|Oxydol| + 9-Hydroxy-3,5,7,11,13,15,17-octaoxo-nonadecanoyl-[acp] <=> 2 H2O + 3,5,7,9,11,13,15,17-Octaoxo-nonadecanoyl-[acp]

70. R24891
   S-Adenosyl-L-methionine|S-Adenosylmethionine|AdoMet|SAM| + 3,5,7,9,11,13,15,17-Octaoxo-octadecanoyl-[acp] <=> S-Adenosyl-L-homocysteine|S-Adenosylhomocysteine| + 3,5,7,9,11,13,15,17-Octaoxo-nonadecanoyl-[acp]

71. R27782
   Acetyl-[acyl-carrier protein] + 3,5,7,9,11,13,15-Heptaoxo-heptadecanoyl-[acp] <=> Thiol + 3,5,7,9,11,13,15,17-Octaoxo-nonadecanoyl-[acp]

72. R27785
   Acetyl-[acyl-carrier protein] + 3,5,7,9,11,13,15,17-Octaoxo-nonadecanoyl-[acp] <=> Thiol + 3,5,7,9,11,13,15,17,19-Nonaoxo-henicosanoyl-[acp]

73. R703
   NAD+|NAD|Nicotinamideadenine dinucleotide|DPN|Diphosphopyridinenucleotide|Nadide| + 9-Hydroxy-3,5,7,11,13,15,17,19-nonaoxo-henicosanoyl-[acp] <=> NADH|DPNH|Reducednicotinamide adenine dinucleotide| + H+ + 3,5,7,9,11,13,15,17,19-Nonaoxo-henicosanoyl-[acp]

74. R773
   NADP+|NADP|Nicotinamideadenine dinucleotide phosphate|beta-Nicotinamideadenine dinucleotide phosphate|TPN|Triphosphopyridinenucleotide| + 9-Hydroxy-3,5,7,11,13,15,17,19-nonaoxo-henicosanoyl-[acp] <=> NADPH + H+ + 3,5,7,9,11,13,15,17,19-Nonaoxo-henicosanoyl-[acp]

75. R10380
   Hydrogen peroxide|H2O2|Oxydol| + 9-Hydroxy-3,5,7,11,13,15,17,19-nonaoxo-henicosanoyl-[acp] <=> 2 H2O + 3,5,7,9,11,13,15,17,19-Nonaoxo-henicosanoyl-[acp]

76. R22829
   S-Adenosyl-L-methionine|S-Adenosylmethionine|AdoMet|SAM| + 3,5,7,9,11,13,15,17,19-Nonaoxo-eicosanoyl-[acp] <=> S-Adenosyl-L-homocysteine|S-Adenosylhomocysteine| + H+ + 3,5,7,9,11,13,15,17,19-Nonaoxo-henicosanoyl-[acp]

77. R24893
   S-Adenosyl-L-methionine|S-Adenosylmethionine|AdoMet|SAM| + 3,5,7,9,11,13,15,17,19-Nonaoxo-eicosanoyl-[acp] <=> S-Adenosyl-L-homocysteine|S-Adenosylhomocysteine| + 3,5,7,9,11,13,15,17,19-Nonaoxo-henicosanoyl-[acp]

78. R41104
   Malonyl-[acyl-carrier protein] + 3,5,7,9,11,13,15,17-Octaoxo-nonadecanoyl-[acp] <=> CO2 + Thiol + 3,5,7,9,11,13,15,17,19-Nonaoxo-henicosanoyl-[acp]

79. R130992
   H2O + 3,5,7,9,11,13,15,17,19-Nonaoxo-henicosanoyl-[acp] <=> Propanoate + 3,5,7,9,11,13,15,17-Octaoxo-octadecanoyl-[acp]

80. R27781
   Acetyl-[acyl-carrier protein] + 3,5,7,9,11,13,15-Heptaoxo-hexadecanoyl-[acp] <=> Thiol + 3,5,7,9,11,13,15,17-Octaoxo-octadecanoyl-[acp]

81. R27784
   Acetyl-[acyl-carrier protein] + 3,5,7,9,11,13,15,17-Octaoxo-octadecanoyl-[acp] <=> Thiol + 3,5,7,9,11,13,15,17,19-Nonaoxo-eicosanoyl-[acp]

82. R10
   NAD+|NAD|Nicotinamideadenine dinucleotide|DPN|Diphosphopyridinenucleotide|Nadide| + 9-Hydroxy-3,5,7,11,13,15,17,19-nonaoxo-eicosanoyl-[acp] <=> NADH|DPNH|Reducednicotinamide adenine dinucleotide| + H+ + 3,5,7,9,11,13,15,17,19-Nonaoxo-eicosanoyl-[acp]

83. R772
   NADP+|NADP|Nicotinamideadenine dinucleotide phosphate|beta-Nicotinamideadenine dinucleotide phosphate|TPN|Triphosphopyridinenucleotide| + 9-Hydroxy-3,5,7,11,13,15,17,19-nonaoxo-eicosanoyl-[acp] <=> NADPH + H+ + 3,5,7,9,11,13,15,17,19-Nonaoxo-eicosanoyl-[acp]

84. R10379
   Hydrogen peroxide|H2O2|Oxydol| + 9-Hydroxy-3,5,7,11,13,15,17,19-nonaoxo-eicosanoyl-[acp] <=> 2 H2O + 3,5,7,9,11,13,15,17,19-Nonaoxo-eicosanoyl-[acp]

85. R41103
   Malonyl-[acyl-carrier protein] + 3,5,7,9,11,13,15,17-Octaoxo-octadecanoyl-[acp] <=> CO2 + Thiol + 3,5,7,9,11,13,15,17,19-Nonaoxo-eicosanoyl-[acp]

86. R130990
   H2O + 3,5,7,9,11,13,15,17,19-Nonaoxo-eicosanoyl-[acp] <=> Acetate + 3,5,7,9,11,13,15,17-Octaoxo-octadecanoyl-[acp]

87. R41100
   Malonyl-[acyl-carrier protein] + 3,5,7,9,11,13,15-Heptaoxo-hexadecanoyl-[acp] <=> CO2 + Thiol + 3,5,7,9,11,13,15,17-Octaoxo-octadecanoyl-[acp]

88. R130397
   H2O + Nonaketamide <=> CO2 + Ammonia + 3,5,7,9,11,13,15,17-Octaoxo-octadecanoyl-[acp]

89. R130987
   H2O + 3,5,7,9,11,13,15,17-Octaoxo-octadecanoyl-[acp] <=> Acetate + 3,5,7,9,11,13,15-Heptaoxo-hexadecanoyl-[acp]

90. R24889
   S-Adenosyl-L-methionine|S-Adenosylmethionine|AdoMet|SAM| + 3,5,7,9,11,13,15-Heptaoxo-hexadecanoyl-[acp] <=> S-Adenosyl-L-homocysteine|S-Adenosylhomocysteine| + 3,5,7,9,11,13,15-Heptaoxo-heptadecanoyl-[acp]

91. R41101
   Malonyl-[acyl-carrier protein] + 3,5,7,9,11,13,15-Heptaoxo-heptadecanoyl-[acp] <=> CO2 + Thiol + 3,5,7,9,11,13,15,17-Octaoxo-nonadecanoyl-[acp]

92. R130988
   H2O + 3,5,7,9,11,13,15,17-Octaoxo-nonadecanoyl-[acp] <=> Propanoate + 3,5,7,9,11,13,15-Heptaoxo-hexadecanoyl-[acp]

93. R130980
   H2O + Nonaketamide <=> Monoamide of dicarboxylate + 3,5,7,9,11,13,15-Heptaoxo-hexadecanoyl-[acp]

94. R130989
   H2O + 3,5,7,9,11,13,15,17-Octaoxo-eicosanoyl-[acp] <=> Butanoic acid + 3,5,7,9,11,13,15-Heptaoxo-hexadecanoyl-[acp]

95. R130991
   H2O + 3,5,7,9,11,13,15,17,19-Nonaoxo-eicosanoyl-[acp] <=> Acetoacetate + 3,5,7,9,11,13,15-Heptaoxo-hexadecanoyl-[acp]

96. R130993
   H2O + 3,5,7,9,11,13,15,17,19-Nonaoxo-henicosanoyl-[acp] <=> 3-Oxopentanoic acid + 3,5,7,9,11,13,15-Heptaoxo-hexadecanoyl-[acp]

97. R130995
   H2O + 3,5,7,9,11,13,15,17,19-Nonaoxo-docosanoyl-[acp] <=> 3-Oxohexanoic acid + 3,5,7,9,11,13,15-Heptaoxo-hexadecanoyl-[acp]

98. R131022
   3,5,7,9,11,13,15-Heptaoxo-hexadecanoyl-[acp] <=> H2O + 3,5,7,9,11,13,15,17-Octaoxo-octadecanoyl-[acp]

99. R131024
   3,5,7,9,11,13,15,17-Octaoxo-octadecanoyl-[acp] <=> H2O + 3,5,7,9,11,13,15,17,19-Nonaoxo-eicosanoyl-[acp]

100. R131023
   3,5,7,9,11,13,15-Heptaoxo-hexadecanoyl-[acp] + Aluminum acetoacetate <=> H2O + 2 Acetoacetate + 3,5,7,9,11,13,15,17,19-Nonaoxo-eicosanoyl-[acp]

101. R704
   NADH|DPNH|Reducednicotinamide adenine dinucleotide| + H+ + Aluminum acetoacetate <=> NAD+|NAD|Nicotinamideadenine dinucleotide|DPN|Diphosphopyridinenucleotide|Nadide| + 2 Acetoacetate + (R)-3-Hydroxybutanoate

102. R1125
   NADPH + H+ + Acetoacetate <=> NADP+|NADP|Nicotinamideadenine dinucleotide phosphate|beta-Nicotinamideadenine dinucleotide phosphate|TPN|Triphosphopyridinenucleotide| + (R)-3-Hydroxybutanoate

103. R708
   NADP+|NADP|Nicotinamideadenine dinucleotide phosphate|beta-Nicotinamideadenine dinucleotide phosphate|TPN|Triphosphopyridinenucleotide| + cis-trans-Nepetalactol <=> NADPH + H+ + Nepetalactone cis-trans-form

104. R441
   NAD+|NAD|Nicotinamideadenine dinucleotide|DPN|Diphosphopyridinenucleotide|Nadide| + cis-trans-Nepetalactol <=> NADH|DPNH|Reducednicotinamide adenine dinucleotide| + H+ + Nepetalactone cis-trans-form

105. R11
   NADH|DPNH|Reducednicotinamide adenine dinucleotide| + H+ + Methyl nogalonate <=> NAD+|NAD|Nicotinamideadenine dinucleotide|DPN|Diphosphopyridinenucleotide|Nadide| + Dihydro-NAME

106. R776
   NADPH + H+ + Methyl nogalonate <=> NADP+|NADP|Nicotinamideadenine dinucleotide phosphate|beta-Nicotinamideadenine dinucleotide phosphate|TPN|Triphosphopyridinenucleotide| + Dihydro-NAME

107. R10383
   Hydrogen peroxide|H2O2|Oxydol| + Dihydro-NAME <=> 2 H2O + Methyl nogalonate

108. R18265
   2 NADPH + Oxygen + H+ + Methyl nogalonate <=> H2O + 2 NADP+|NADP|Nicotinamideadenine dinucleotide phosphate|beta-Nicotinamideadenine dinucleotide phosphate|TPN|Triphosphopyridinenucleotide| + Methanol + Nogalonate

109. R22852
   S-Adenosyl-L-methionine|S-Adenosylmethionine|AdoMet|SAM| + Nogalonate <=> S-Adenosyl-L-homocysteine|S-Adenosylhomocysteine| + H+ + Methyl nogalonate

110. R22851
   S-Adenosyl-L-methionine|S-Adenosylmethionine|AdoMet|SAM| + Methyl nogalonate <=> S-Adenosyl-L-homocysteine|S-Adenosylhomocysteine| + H+ + Methyl aklanonate

111. R18266
   2 NADPH + Oxygen + H+ + Methyl aklanonate <=> H2O + 2 NADP+|NADP|Nicotinamideadenine dinucleotide phosphate|beta-Nicotinamideadenine dinucleotide phosphate|TPN|Triphosphopyridinenucleotide| + Methanol + Aklanonate

112. R22853
   S-Adenosyl-L-methionine|S-Adenosylmethionine|AdoMet|SAM| + Nogalonate <=> S-Adenosyl-L-homocysteine|S-Adenosylhomocysteine| + H+ + Aklanonate

113. R22856
   S-Adenosyl-L-methionine|S-Adenosylmethionine|AdoMet|SAM| + Aklanonate <=> S-Adenosyl-L-homocysteine|S-Adenosylhomocysteine| + H+ + Methyl aklanonate

114. R24915
   S-Adenosyl-L-methionine|S-Adenosylmethionine|AdoMet|SAM| + Methyl nogalonate <=> S-Adenosyl-L-homocysteine|S-Adenosylhomocysteine| + Methyl aklanonate

115. R25883
   5-Methyl-5,6,7,8-tetrahydromethanopterin|5-Methyltetrahydromethanopterin|5-Methyl-H4MPT| + Aklanonate <=> 5,6,7,8-Tetrahydromethanopterin|H4MPT|Tetrahydromethanopterin| + Methyl aklanonate

116. R47416
   Hydrogen selenide + Methyl aklanonate <=> Methaneselenol + Aklanonate

117. R24917
   S-Adenosyl-L-methionine|S-Adenosylmethionine|AdoMet|SAM| + Nogalonate <=> S-Adenosyl-L-homocysteine|S-Adenosylhomocysteine| + Aklanonate

118. R127158
   H2O + Methyl aklanonate <=> Methanol + Aklanonate

119. R1051
   NADPH + Formaldehyde + H+ <=> NADP+|NADP|Nicotinamideadenine dinucleotide phosphate|beta-Nicotinamideadenine dinucleotide phosphate|TPN|Triphosphopyridinenucleotide| + Methanol

120. R2145
   NADH|DPNH|Reducednicotinamide adenine dinucleotide| + H+ + Deoxyloganin <=> NAD+|NAD|Nicotinamideadenine dinucleotide|DPN|Diphosphopyridinenucleotide|Nadide| + Methanol + 8-Epiiridotrial glucoside

121. R2148
   NADH|DPNH|Reducednicotinamide adenine dinucleotide| + H+ + Methyl cinnamate <=> NAD+|NAD|Nicotinamideadenine dinucleotide|DPN|Diphosphopyridinenucleotide|Nadide| + Methanol + Cinnamaldehyde

122. R2209
   NADH|DPNH|Reducednicotinamide adenine dinucleotide| + H+ + Geniposide <=> NAD+|NAD|Nicotinamideadenine dinucleotide|DPN|Diphosphopyridinenucleotide|Nadide| + Methanol + Tarennoside

123. R2226
   NADH|DPNH|Reducednicotinamide adenine dinucleotide| + H+ + Methyl caffeate <=> NAD+|NAD|Nicotinamideadenine dinucleotide|DPN|Diphosphopyridinenucleotide|Nadide| + Methanol + Caffeic aldehyde

124. R2274
   NADH|DPNH|Reducednicotinamide adenine dinucleotide| + H+ + Methyl salicylate <=> NAD+|NAD|Nicotinamideadenine dinucleotide|DPN|Diphosphopyridinenucleotide|Nadide| + Methanol + Salicylaldehyde

125. R2371
   NADH|DPNH|Reducednicotinamide adenine dinucleotide| + H+ + Methyl farnesoate <=> NAD+|NAD|Nicotinamideadenine dinucleotide|DPN|Diphosphopyridinenucleotide|Nadide| + Methanol + 2-trans,6-trans-Farnesal

126. R2375
   NADH|DPNH|Reducednicotinamide adenine dinucleotide| + H+ + Methyl palmitate <=> NAD+|NAD|Nicotinamideadenine dinucleotide|DPN|Diphosphopyridinenucleotide|Nadide| + Methanol + Hexadecanal

127. R2384
   NADH|DPNH|Reducednicotinamide adenine dinucleotide| + H+ + Methyl acetate <=> NAD+|NAD|Nicotinamideadenine dinucleotide|DPN|Diphosphopyridinenucleotide|Nadide| + Acetaldehyde + Methanol

128. R2399
   NADH|DPNH|Reducednicotinamide adenine dinucleotide| + H+ + 4-Carboxy-2-hydroxy-6-methoxy-6-oxohexa-2,4-dienoate <=> NAD+|NAD|Nicotinamideadenine dinucleotide|DPN|Diphosphopyridinenucleotide|Nadide| + Methanol + 4-Carboxy-2-hydroxymuconate semialdehyde

129. R2410
   NADH|DPNH|Reducednicotinamide adenine dinucleotide| + H+ + Methyl acrylate <=> NAD+|NAD|Nicotinamideadenine dinucleotide|DPN|Diphosphopyridinenucleotide|Nadide| + Methanol + Acrolein

130. R381
   NADH|DPNH|Reducednicotinamide adenine dinucleotide| + H+ + Acrolein <=> NAD+|NAD|Nicotinamideadenine dinucleotide|DPN|Diphosphopyridinenucleotide|Nadide| + Allyl alcohol

131. R2407
   NADH|DPNH|Reducednicotinamide adenine dinucleotide| + H+ + Allyl isovalerate <=> NAD+|NAD|Nicotinamideadenine dinucleotide|DPN|Diphosphopyridinenucleotide|Nadide| + Allyl alcohol + 3-Methylbutanal

132. R2705
   NADPH + H+ + Allyl isovalerate <=> NADP+|NADP|Nicotinamideadenine dinucleotide phosphate|beta-Nicotinamideadenine dinucleotide phosphate|TPN|Triphosphopyridinenucleotide| + Allyl alcohol + 3-Methylbutanal

133. R10619
   Hydrogen peroxide|H2O2|Oxydol| + Allyl alcohol <=> 2 H2O + Acrolein

134. R1900
   H2O + NAD+|NAD|Nicotinamideadenine dinucleotide|DPN|Diphosphopyridinenucleotide|Nadide| + Acrolein <=> NADH|DPNH|Reducednicotinamide adenine dinucleotide| + H+ + Acrylic acid

135. R12
   NADH|DPNH|Reducednicotinamide adenine dinucleotide| + H+ + Auraviketone <=> NAD+|NAD|Nicotinamideadenine dinucleotide|DPN|Diphosphopyridinenucleotide|Nadide| + Auramycinone

136. R14531
   NADPH + Oxygen + H+ + Auramycinone <=> H2O + NADP+|NADP|Nicotinamideadenine dinucleotide phosphate|beta-Nicotinamideadenine dinucleotide phosphate|TPN|Triphosphopyridinenucleotide| + 1-OH-Nogalamycinone

137. R15665
   NADH|DPNH|Reducednicotinamide adenine dinucleotide| + Oxygen + H+ + Auramycinone <=> H2O + NAD+|NAD|Nicotinamideadenine dinucleotide|DPN|Diphosphopyridinenucleotide|Nadide| + 1-OH-Nogalamycinone

138. R13
   NADH|DPNH|Reducednicotinamide adenine dinucleotide| + H+ + Aklaviketone <=> NAD+|NAD|Nicotinamideadenine dinucleotide|DPN|Diphosphopyridinenucleotide|Nadide| + Aklavinone

139. R15666
   NADH|DPNH|Reducednicotinamide adenine dinucleotide| + Oxygen + H+ + Aklavinone <=> H2O + NAD+|NAD|Nicotinamideadenine dinucleotide|DPN|Diphosphopyridinenucleotide|Nadide| + epsilon-Rhodomycinone

140. R44388
   dTDP-L-megosamine + epsilon-Rhodomycinone <=> dTDP + epsilon-Rhodomycin T

141. R13866
   NADPH + Oxygen + H+ + Aclacinomycin T <=> H2O + NADP+|NADP|Nicotinamideadenine dinucleotide phosphate|beta-Nicotinamideadenine dinucleotide phosphate|TPN|Triphosphopyridinenucleotide| + epsilon-Rhodomycin T

142. R16061
   NADH|DPNH|Reducednicotinamide adenine dinucleotide| + Oxygen + H+ + Aclacinomycin T <=> H2O + NAD+|NAD|Nicotinamideadenine dinucleotide|DPN|Diphosphopyridinenucleotide|Nadide| + epsilon-Rhodomycin T

143. R18783
   2 NADPH + Oxygen + H+ + epsilon-Rhodomycin T <=> H2O + 2 NADP+|NADP|Nicotinamideadenine dinucleotide phosphate|beta-Nicotinamideadenine dinucleotide phosphate|TPN|Triphosphopyridinenucleotide| + Methanol + 15-Demethoxy-epsilon-rhodomycin

144. R2429
   NADH|DPNH|Reducednicotinamide adenine dinucleotide| + H+ + Methyl (indol-3-yl)acetate <=> NAD+|NAD|Nicotinamideadenine dinucleotide|DPN|Diphosphopyridinenucleotide|Nadide| + Methanol + Indole-3-acetaldehyde

145. R2430
   NADH|DPNH|Reducednicotinamide adenine dinucleotide| + H+ + Methyl benzoate <=> NAD+|NAD|Nicotinamideadenine dinucleotide|DPN|Diphosphopyridinenucleotide|Nadide| + Methanol + Aromatic aldehyde

146. R2482
   NADH|DPNH|Reducednicotinamide adenine dinucleotide| + H+ + Oxaloacetate 4-methyl ester <=> NAD+|NAD|Nicotinamideadenine dinucleotide|DPN|Diphosphopyridinenucleotide|Nadide| + Methanol + Formylpyruvate

147. R2504
   NADH|DPNH|Reducednicotinamide adenine dinucleotide| + H+ + L-Glutamate methylester <=> NAD+|NAD|Nicotinamideadenine dinucleotide|DPN|Diphosphopyridinenucleotide|Nadide| + Methanol + (S)-4-Amino-5-oxopentanoate

148. R2525
   NADPH + H+ + Methyl caffeate <=> NADP+|NADP|Nicotinamideadenine dinucleotide phosphate|beta-Nicotinamideadenine dinucleotide phosphate|TPN|Triphosphopyridinenucleotide| + Methanol + Caffeic aldehyde

149. R2573
   NADPH + H+ + Methyl salicylate <=> NADP+|NADP|Nicotinamideadenine dinucleotide phosphate|beta-Nicotinamideadenine dinucleotide phosphate|TPN|Triphosphopyridinenucleotide| + Methanol + Salicylaldehyde

150. R2669
   NADPH + H+ + Methyl farnesoate <=> NADP+|NADP|Nicotinamideadenine dinucleotide phosphate|beta-Nicotinamideadenine dinucleotide phosphate|TPN|Triphosphopyridinenucleotide| + Methanol + 2-trans,6-trans-Farnesal

151. R2673
   NADPH + H+ + Methyl palmitate <=> NADP+|NADP|Nicotinamideadenine dinucleotide phosphate|beta-Nicotinamideadenine dinucleotide phosphate|TPN|Triphosphopyridinenucleotide| + Methanol + Hexadecanal

152. R2682
   NADPH + H+ + Methyl acetate <=> NADP+|NADP|Nicotinamideadenine dinucleotide phosphate|beta-Nicotinamideadenine dinucleotide phosphate|TPN|Triphosphopyridinenucleotide| + Acetaldehyde + Methanol

153. R2697
   NADPH + H+ + 4-Carboxy-2-hydroxy-6-methoxy-6-oxohexa-2,4-dienoate <=> NADP+|NADP|Nicotinamideadenine dinucleotide phosphate|beta-Nicotinamideadenine dinucleotide phosphate|TPN|Triphosphopyridinenucleotide| + Methanol + 4-Carboxy-2-hydroxymuconate semialdehyde

154. R2708
   NADPH + H+ + Methyl acrylate <=> NADP+|NADP|Nicotinamideadenine dinucleotide phosphate|beta-Nicotinamideadenine dinucleotide phosphate|TPN|Triphosphopyridinenucleotide| + Methanol + Acrolein

155. R2031
   H2O + NADP+|NADP|Nicotinamideadenine dinucleotide phosphate|beta-Nicotinamideadenine dinucleotide phosphate|TPN|Triphosphopyridinenucleotide| + Acrolein <=> NADPH + H+ + Acrylic acid

156. R5575
   H2O + Oxygen + Acrolein <=> Hydrogen peroxide|H2O2|Oxydol| + Acrylic acid

157. R5489
   H2O + Oxygen + Traumatin <=> Hydrogen peroxide|H2O2|Oxydol| + Traumatic acid

158. R1866
   H2O + NAD+|NAD|Nicotinamideadenine dinucleotide|DPN|Diphosphopyridinenucleotide|Nadide| + Traumatin <=> NADH|DPNH|Reducednicotinamide adenine dinucleotide| + H+ + Traumatic acid

159. R1997
   H2O + NADP+|NADP|Nicotinamideadenine dinucleotide phosphate|beta-Nicotinamideadenine dinucleotide phosphate|TPN|Triphosphopyridinenucleotide| + Traumatin <=> NADPH + H+ + Traumatic acid

160. R6216
   NADH|DPNH|Reducednicotinamide adenine dinucleotide| + H+ + Traumatic acid <=> NAD+|NAD|Nicotinamideadenine dinucleotide|DPN|Diphosphopyridinenucleotide|Nadide| + Dodecanedioic acid

161. R6603
   NADPH + H+ + Traumatic acid <=> NADP+|NADP|Nicotinamideadenine dinucleotide phosphate|beta-Nicotinamideadenine dinucleotide phosphate|TPN|Triphosphopyridinenucleotide| + Dodecanedioic acid

162. R9695
   Oxygen + Dodecanedioic acid <=> Hydrogen peroxide|H2O2|Oxydol| + Traumatic acid

163. R11033
   Oxygen + Traumatic acid <=> Glyoxylate + 10-Oxodecanoate

164. R418
   NADH|DPNH|Reducednicotinamide adenine dinucleotide| + H+ + 10-Oxodecanoate <=> NAD+|NAD|Nicotinamideadenine dinucleotide|DPN|Diphosphopyridinenucleotide|Nadide| + 10-Hydroxydecanoic acid

165. R1178
   NADPH + H+ + 10-Oxodecanoate <=> NADP+|NADP|Nicotinamideadenine dinucleotide phosphate|beta-Nicotinamideadenine dinucleotide phosphate|TPN|Triphosphopyridinenucleotide| + 10-Hydroxydecanoic acid

166. R10492
   Hydrogen peroxide|H2O2|Oxydol| + 10-Hydroxydecanoic acid <=> 2 H2O + 10-Oxodecanoate

167. R1932
   H2O + NAD+|NAD|Nicotinamideadenine dinucleotide|DPN|Diphosphopyridinenucleotide|Nadide| + 10-Oxodecanoate <=> NADH|DPNH|Reducednicotinamide adenine dinucleotide| + H+ + Sebacic acid

168. R14
   NADH|DPNH|Reducednicotinamide adenine dinucleotide| + H+ + dTDP-4-oxo-2,3,6-trideoxy-D-glucose <=> NAD+|NAD|Nicotinamideadenine dinucleotide|DPN|Diphosphopyridinenucleotide|Nadide| + dTDP-beta-L-rhodinose

169. R783
   NADPH + H+ + dTDP-4-oxo-2,3,6-trideoxy-D-glucose <=> NADP+|NADP|Nicotinamideadenine dinucleotide phosphate|beta-Nicotinamideadenine dinucleotide phosphate|TPN|Triphosphopyridinenucleotide| + dTDP-beta-L-rhodinose

170. R7910
   NADP+|NADP|Nicotinamideadenine dinucleotide phosphate|beta-Nicotinamideadenine dinucleotide phosphate|TPN|Triphosphopyridinenucleotide| + dTDP-beta-L-rhodinose + Isoglutamine <=> NADPH + H+ + 2-Oxoglutaramate + dTDP-4-amino-2,3,4,6-tetradeoxy-D-glucose

171. R6996
   H2O + NAD+|NAD|Nicotinamideadenine dinucleotide|DPN|Diphosphopyridinenucleotide|Nadide| + dTDP-4-amino-2,3,4,6-tetradeoxy-D-glucose <=> NADH|DPNH|Reducednicotinamide adenine dinucleotide| + Ammonia + H+ + dTDP-4-oxo-2,3,6-trideoxy-D-glucose

172. R6997
   H2O + NAD+|NAD|Nicotinamideadenine dinucleotide|DPN|Diphosphopyridinenucleotide|Nadide| + dTDP-D-forosamine <=> NADH|DPNH|Reducednicotinamide adenine dinucleotide| + H+ + Dimethylamine + dTDP-4-oxo-2,3,6-trideoxy-D-glucose

173. R7555
   H2O + NADP+|NADP|Nicotinamideadenine dinucleotide phosphate|beta-Nicotinamideadenine dinucleotide phosphate|TPN|Triphosphopyridinenucleotide| + dTDP-4-amino-2,3,4,6-tetradeoxy-D-glucose <=> NADPH + Ammonia + H+ + dTDP-4-oxo-2,3,6-trideoxy-D-glucose

174. R7556
   H2O + NADP+|NADP|Nicotinamideadenine dinucleotide phosphate|beta-Nicotinamideadenine dinucleotide phosphate|TPN|Triphosphopyridinenucleotide| + dTDP-D-forosamine <=> NADPH + H+ + Dimethylamine + dTDP-4-oxo-2,3,6-trideoxy-D-glucose

175. R8466
   H2O + Oxygen + dTDP-4-amino-2,3,4,6-tetradeoxy-D-glucose <=> Ammonia + Hydrogen peroxide|H2O2|Oxydol| + dTDP-4-oxo-2,3,6-trideoxy-D-glucose

176. R8467
   H2O + Oxygen + dTDP-D-forosamine <=> Hydrogen peroxide|H2O2|Oxydol| + Dimethylamine + dTDP-4-oxo-2,3,6-trideoxy-D-glucose

177. R11500
   NADH|DPNH|Reducednicotinamide adenine dinucleotide| + Oxygen + H+ + dTDP-D-forosamine <=> H2O + NAD+|NAD|Nicotinamideadenine dinucleotide|DPN|Diphosphopyridinenucleotide|Nadide| + Dimethylamine + dTDP-4-oxo-2,3,6-trideoxy-D-glucose

178. R13843
   NADPH + Oxygen + H+ + dTDP-4-oxo-2,3,6-trideoxy-D-glucose <=> H2O + NADP+|NADP|Nicotinamideadenine dinucleotide phosphate|beta-Nicotinamideadenine dinucleotide phosphate|TPN|Triphosphopyridinenucleotide| + dTDP-4-oxo-2,6-dideoxy-L-glucose

179. R582
   NADH|DPNH|Reducednicotinamide adenine dinucleotide| + H+ + dTDP-3,4-dioxo-2,6-dideoxy-D-glucose <=> NAD+|NAD|Nicotinamideadenine dinucleotide|DPN|Diphosphopyridinenucleotide|Nadide| + dTDP-4-oxo-2,6-dideoxy-L-glucose

180. R15
   NAD+|NAD|Nicotinamideadenine dinucleotide|DPN|Diphosphopyridinenucleotide|Nadide| + Ecgonine methyl ester <=> NADH|DPNH|Reducednicotinamide adenine dinucleotide| + H+ + Ecgonone methyl ester

181. R784
   NADP+|NADP|Nicotinamideadenine dinucleotide phosphate|beta-Nicotinamideadenine dinucleotide phosphate|TPN|Triphosphopyridinenucleotide| + Ecgonine methyl ester <=> NADPH + H+ + Ecgonone methyl ester

182. R17
   NADH|DPNH|Reducednicotinamide adenine dinucleotide| + H+ + Daunorubicin <=> NAD+|NAD|Nicotinamideadenine dinucleotide|DPN|Diphosphopyridinenucleotide|Nadide| + 13-Dihydrodaunorubicin

183. R779
   NADPH + H+ + Daunorubicin <=> NADP+|NADP|Nicotinamideadenine dinucleotide phosphate|beta-Nicotinamideadenine dinucleotide phosphate|TPN|Triphosphopyridinenucleotide| + 13-Dihydrodaunorubicin

184. R10384
   Hydrogen peroxide|H2O2|Oxydol| + 13-Dihydrodaunorubicin <=> 2 H2O + Daunorubicin

185. R16738
   NADH|DPNH|Reducednicotinamide adenine dinucleotide| + Oxygen + H+ + Daunorubicin <=> H2O + NAD+|NAD|Nicotinamideadenine dinucleotide|DPN|Diphosphopyridinenucleotide|Nadide| + Doxorubicin

186. R21296
   Oxygen + 2 H+ + Daunorubicin <=> H2O + Doxorubicin

187. R22039
   NADH|DPNH|Reducednicotinamide adenine dinucleotide| + H+ + Doxorubicin <=> H2O + NAD+|NAD|Nicotinamideadenine dinucleotide|DPN|Diphosphopyridinenucleotide|Nadide| + Daunorubicin

188. R19167
   2 NADPH + Oxygen + H+ + Daunorubicin <=> H2O + 2 NADP+|NADP|Nicotinamideadenine dinucleotide phosphate|beta-Nicotinamideadenine dinucleotide phosphate|TPN|Triphosphopyridinenucleotide| + Methanol + Carminomycin

189. R18
   NADH|DPNH|Reducednicotinamide adenine dinucleotide| + H+ + Carminomycin <=> NAD+|NAD|Nicotinamideadenine dinucleotide|DPN|Diphosphopyridinenucleotide|Nadide| + 13-Dihydrocarminomycin

190. R780
   NADPH + H+ + Carminomycin <=> NADP+|NADP|Nicotinamideadenine dinucleotide phosphate|beta-Nicotinamideadenine dinucleotide phosphate|TPN|Triphosphopyridinenucleotide| + 13-Dihydrocarminomycin

191. R10385
   Hydrogen peroxide|H2O2|Oxydol| + 13-Dihydrocarminomycin <=> 2 H2O + Carminomycin

192. R22860
   S-Adenosyl-L-methionine|S-Adenosylmethionine|AdoMet|SAM| + Carminomycin <=> S-Adenosyl-L-homocysteine|S-Adenosylhomocysteine| + H+ + Daunorubicin

193. R26279
   5,6,7,8-Tetrahydromethanopterin|H4MPT|Tetrahydromethanopterin| + Daunorubicin <=> 5-Methyl-5,6,7,8-tetrahydromethanopterin|5-Methyltetrahydromethanopterin|5-Methyl-H4MPT| + Carminomycin